523796.83 (emmamglass/PATHGENN): Drug metabolism - other enzymes
Organism: Staphylococcus aureus subsp. aureus ST398
10 reactions and 11 genes.
The model file names no subsystems; reactions are grouped by the subsystem or pathway that their identifiers have in BiGG, VMH, KEGG or MetaCyc, so a group may be only a fragment of its pathway.
Identifiers like sar:SAR1645 are KEGG genes, often of other species, which seem to stand in for this genome's matching genes.

reaction | equation | compartment | EC | gene rule | PMID
5'-deoxy-5-fluorocytidine aminohydrolase | 5'-Deoxy-5-fluorocytidine + H2O + H+ ⇌ Doxifluridine + NH3 | cytosol | 3.5.4.5 | sar:SAR1645 | -
ATP:5-fluorodeoxyuridine 5'-phosphotransferase | Floxuridine + ATP ⇌ 5-Fluorodeoxyuridine monophosphate + ADP + H+ | cytosol | 2.7.1.21 | sam:MW2043 | -
acetyl-CoA:acetylhydrazine N-acetyltransferase | Acetylhydrazine + Acetyl-CoA → Diacetylhydrazine + CoA | cytosol | 2.3.1.5 | pbj:VN24_21995 | -
acetyl-CoA: isoniazid N-acetyltransferase | Isoniazid + Acetyl-CoA → N-Acetylisoniazid + CoA | cytosol | 2.3.1.5 | pbj:VN24_21995 | -
ATP:5-fluorouridine 5'-phosphotransferase | 5-Fluorouridine + ATP ⇌ 5-Fluorouridine monophosphate + ADP + H+ | cytosol | 2.7.1.48 | brr:C1N80_08300 or sau:SA1439 | -
6-Methylthiopurine 5'-Monophosphate Ribonucleotide:Diphosphate Phospho-D-Ribosyltransferase | 6-Methylmercaptopurine + PRPP ⇌ 6-Methylthioinosine-5'-monophosphate + PPi + H+ | cytosol | 2.4.2.8 | sug:SAPIG0576 | -
6-Thioinosine 5'-Monophosphate:Diphosphate Phospho-D-Ribosyltransferase | Mercaptopurine + PRPP ⇌ 6-Thioinosine 5'-monophosphate + PPi + H+ | cytosol | 2.4.2.8 | sug:SAPIG0576 | -
6-thioinosine 5'-monophosphate:NAD+ oxidoreductase | 6-Thioinosine 5'-monophosphate + H2O + NAD ⇌ 6-Thioxanthine 5'-monophosphate + NADH + H+ | cytosol | 1.1.1.205 | sau:SA0375 or bzg:C4H11_10405 | -
6-Thioxanthine 5'-Monophosphate:L-Glutamine Amido-Ligase (Amp-Forming) | H2O + ATP + L-Glutamine + 6-Thioxanthine 5'-monophosphate ⇌ 6-Thioguanosine monophosphate + PPi + AMP + L-Glutamate + 3 H+ | cytosol | 6.3.5.2 | cpau:EHF44_13365 or lsz:JCM16776_0247 or sam:MW0367 | -
6-Thioguanosine Monophosphate:Diphosphate Phospho-D-Ribosyltransferase | Thioguanine + PRPP ⇌ PPi + H+ + 6-Thioguanosine monophosphate | cytosol | 2.4.2.8 | sug:SAPIG0576 | -

Genes: sar:SAR1645, sau:SA0375, bzg:C4H11_10405, cpau:EHF44_13365, lsz:JCM16776_0247, sam:MW0367, sam:MW2043, pbj:VN24_21995, brr:C1N80_08300, sau:SA1439, sug:SAPIG0576